A KEGG organism pathway
Organism: Candidatus Schneideria nysicola (Prokaryotes > Bacteria > Enterobacteria > Schneideria)
Projected from a reference pathway through KEGG orthologs, so not all of it need apply to this organism.

## Reaction sequence 1
1. ADP => dADP. dADP + Thioredoxin disulfide + H2O <=> Thioredoxin + ADP (R02017, EC 1.17.4.1). Catalysed by ribonucleoside-diphosphate reductase alpha chain: nrdA (KEC38_01320); ribonucleoside-diphosphate reductase beta chain: nrdB (KEC38_01325).
2. dADP <=> dATP. ATP + dADP <=> ADP + dATP (R01137, EC 2.7.4.6). Catalysed by nucleoside-diphosphate kinase: ndk (KEC38_02660).
3. New starting compound: GDP => dGDP. dGDP + Thioredoxin disulfide + H2O <=> GDP + Thioredoxin (R02019, EC 1.17.4.1). Catalysed by ribonucleoside-diphosphate reductase alpha chain: nrdA; ribonucleoside-diphosphate reductase beta chain: nrdB.
4. dGDP <=> dGTP. ATP + dGDP <=> ADP + dGTP (R01857, EC 2.7.4.6). Catalysed by nucleoside-diphosphate kinase: ndk.
5. New starting compound: CDP => dCDP. dCDP + Thioredoxin disulfide + H2O <=> Thioredoxin + CDP (R02024, EC 1.17.4.1). Catalysed by ribonucleoside-diphosphate reductase alpha chain: nrdA; ribonucleoside-diphosphate reductase beta chain: nrdB.
6. dCDP <=> dCTP. ATP + dCDP <=> ADP + dCTP (R02326, EC 2.7.4.6). Catalysed by nucleoside-diphosphate kinase: ndk.
7. New starting compound: UDP <=> dUDP. dUDP + Thioredoxin disulfide + H2O <=> Thioredoxin + UDP (R02018, EC 1.17.4.1). Catalysed by ribonucleoside-diphosphate reductase alpha chain: nrdA; ribonucleoside-diphosphate reductase beta chain: nrdB.
8. dUDP <=> dUTP. ATP + dUDP <=> ADP + dUTP (R02331, EC 2.7.4.6). Catalysed by nucleoside-diphosphate kinase: ndk.

## Reaction sequence 2
1. UMP <=> UDP. ATP + UMP <=> ADP + UDP (R00158, EC 2.7.4.22). Catalysed by uridylate kinase: pyrH (KEC38_01650).
2. UDP <=> UTP. ATP + UDP <=> ADP + UTP (R00156, EC 2.7.4.6). Catalysed by nucleoside-diphosphate kinase: ndk.
3. UTP => CTP. ATP + UTP + Ammonia <=> ADP + Orthophosphate + CTP (R00571, EC 6.3.4.2). Catalysed by CTP synthase: KEC38_01570. Alternatively: ATP + UTP + L-Glutamine + H2O <=> ADP + Orthophosphate + CTP + L-Glutamate (R00573, EC 6.3.4.2). Catalysed by CTP synthase: KEC38_01570.
4. CTP <=> CDP. ATP + CDP <=> ADP + CTP (R00570, EC 2.7.4.6). Catalysed by nucleoside-diphosphate kinase: ndk.

## Reaction sequence 3
1. IMP => N6-(1,2-Dicarboxyethyl)-AMP. GTP + IMP + L-Aspartate <=> GDP + Orthophosphate + N6-(1,2-Dicarboxyethyl)-AMP (R01135, EC 6.3.4.4). Catalysed by adenylosuccinate synthase: KEC38_00770.
2. N6-(1,2-Dicarboxyethyl)-AMP => AMP. N6-(1,2-Dicarboxyethyl)-AMP <=> Fumarate + AMP (R01083, EC 4.3.2.2). Catalysed by adenylosuccinate lyase: purB (KEC38_01020).
3. AMP <=> ADP. ATP + AMP <=> 2 ADP (R00127, EC 2.7.4.3). Catalysed by adenylate kinase: adk (KEC38_01485).
4. ADP <=> ATP. ATP + NDP <=> ADP + Nucleoside triphosphate (R00331, EC 2.7.4.6). Catalysed by nucleoside-diphosphate kinase: ndk.

## Reaction sequence 4 (genes listed for only part of it)
1. UDP <=> dUDP. Reaction R02018 (nrdA, nrdB), as in step 7 of reaction sequence 1.
2. dUDP <=> dUTP. Reaction R02331 (ndk), as in step 8 of reaction sequence 1.
3. dUTP => dUMP. dUTP + H2O <=> dUMP + Diphosphate (R02100, EC 3.6.1.23). Catalysed by dUTP diphosphatase: dut (KEC38_00145).
4. dUMP => dTMP. dUMP + 5,10-Methylenetetrahydrofolate <=> Dihydrofolate + dTMP (R02101, EC 2.1.1.45). Catalysed by thymidylate synthase: thyA (KEC38_01060).
5. dTMP => dTDP. Reaction R02094. No gene is listed for this step.
6. dTDP <=> dTTP. ATP + dTDP <=> ADP + dTTP (R02093, EC 2.7.4.6). Catalysed by nucleoside-diphosphate kinase: ndk.

## Reaction sequence 5 (genes listed for only part of it)
1. IMP => Xanthosine 5'-phosphate. Reaction R01130. No gene is listed for this step.
2. Xanthosine 5'-phosphate => GMP. ATP + Xanthosine 5'-phosphate + Ammonia <=> AMP + Diphosphate + GMP (R01230, EC 6.3.5.2). Catalysed by GMP synthase (glutamine-hydrolysing): guaA (KEC38_00135). Alternatively: ATP + Xanthosine 5'-phosphate + L-Glutamine + H2O <=> AMP + Diphosphate + GMP + L-Glutamate (R01231, EC 6.3.5.2). Catalysed by GMP synthase (glutamine-hydrolysing): guaA.
3. GMP <=> GDP. ATP + GMP <=> ADP + GDP (R00332, EC 2.7.4.8). Catalysed by guanylate kinase: gmk (KEC38_02695).
4. GDP <=> GTP. ATP + GDP <=> ADP + GTP (R00330, EC 2.7.4.6). Catalysed by nucleoside-diphosphate kinase: ndk.

## Further reactions
- Adenine <=> AMP. AMP + Diphosphate <=> Adenine + 5-Phospho-alpha-D-ribose 1-diphosphate (R00190, EC 2.4.2.7). Catalysed by adenine phosphoribosyltransferase: apt (KEC38_01465).
- GMP => IMP. IMP + Ammonia + NADP+ <=> GMP + NADPH + H+ (R01134, EC 1.7.1.7). Catalysed by GMP reductase: KEC38_00735.
- Guanine => GMP. GMP + Diphosphate <=> Guanine + 5-Phospho-alpha-D-ribose 1-diphosphate (R01229, EC 2.4.2.22). Catalysed by xanthine phosphoribosyltransferase: gpt (KEC38_00490).
- dGMP <=> dGDP. ATP + dGMP <=> ADP + dGDP (R02090, EC 2.7.4.8). Catalysed by guanylate kinase: gmk.
- Uracil => UMP. UMP + Diphosphate <=> Uracil + 5-Phospho-alpha-D-ribose 1-diphosphate (R00966, EC 2.4.2.9). Catalysed by uracil phosphoribosyltransferase: upp (KEC38_02905).
- CMP <=> CDP. ATP + CMP <=> ADP + CDP (R00512, EC 2.7.4.25). Catalysed by CMP/dCMP kinase: cmk (KEC38_02130).
- dCMP <=> dCDP. ATP + dCMP <=> ADP + dCDP (R01665, EC 2.7.4.25). Catalysed by CMP/dCMP kinase: cmk.
- dCTP => dUTP. dCTP + H2O <=> dUTP + Ammonia (R02325, EC 3.5.4.13). Catalysed by dCTP deaminase: dcd (KEC38_01985).
- Xanthine => Xanthosine 5'-phosphate. Xanthosine 5'-phosphate + Diphosphate <=> Xanthine + 5-Phospho-alpha-D-ribose 1-diphosphate (R02142, EC 2.4.2.22). Catalysed by xanthine phosphoribosyltransferase: gpt.
- dIDP <=> dITP. ATP + dIDP <=> ADP + dITP (R03530, EC 2.7.4.6). Catalysed by nucleoside-diphosphate kinase: ndk.
- IDP <=> ITP. ATP + IDP <=> ADP + ITP (R00722, EC 2.7.4.6). Catalysed by nucleoside-diphosphate kinase: ndk.
- dAMP <=> dADP. ATP + dAMP <=> ADP + dADP (R01547, EC 2.7.4.3). Catalysed by adenylate kinase: adk.

This pathway is Nucleotide metabolism - Candidatus Schneideria nysicola.
KEGG pathway sny01232
Class: Pathway map

## Modules complete in this genome
- Adenine ribonucleotide biosynthesis, IMP => ADP,ATP (M00049)
- Pyrimidine ribonucleotide biosynthesis, UMP => UDP/UTP,CDP/CTP (M00052)
- Deoxyribonucleotide biosynthesis, ADP/GDP/CDP/UDP => dATP/dGTP/dCTP/dUTP (M00053)
